Aminobenzoate degradation in Enterobacter cloacae subsp cloacae 08XA1
Subsystem of AGORA2 Enterobacter cloacae subsp cloacae 08XA1, a genome-scale metabolic model of Enterobacter cloacae subsp cloacae 08XA1, version 2.01. It holds 7 reactions and 10 genes.

- 4-Hydroxybenzaldehyde (iJN746) + H2O + NADP+ → 4-hydroxybenzoate + 2 H+ + NADPH in the cytosol. 4 Hydroxybenzaldehyde NADP oxidoreductase, encoded by WP_015571810.1.
- 4-hydroxybenzoate + H+ ⇌ CO2 + Phenol in the cytosol. 4 hydroxybenzoate carboxy lyase phenol forming, encoded by WP_026080660.1 or A965_RS0114785.
- 4-nitrophenyl phosphate(2-) + H2O → H+ + phosphate + 4-Hydroxynitrobenzene, p-Nitrophenol in the cytosol. 4-Nitrophenyl phosphate phosphohydrolase (EC 3.1.3.1, 3.1.3.2, 3.1.3.41), encoded by WP_017384898.1 or WP_017383697.1.
- anthranilate + ATP ⇌ N-Adenylylanthranilate + Diphosphate in the cytosol. ATP:anthranilate N-adenylyltransferase, encoded by A965_RS0112840.
- 4-Aminobenzoate + 2 H+ + NADPH + O2 → 4-Aminophenol + CO2 + H2O + NADP+ in the cytosol. 4-aminobenzoate,NADPH:oxygen oxidoreductase (1-hydroxylating, decarboxylating), encoded by WP_017383854.1 or A965_RS0113920.
- 4-Aminobenzoate + 2 H+ + NADH + O2 → 4-Aminophenol + CO2 + H2O + NAD+ in the cytosol. 4-aminobenzoate,NADH:oxygen oxidoreductase (1-hydroxylating, decarboxylating), encoded by A965_RS0113920 or WP_017383854.1.
- Benzamide + H2O → benzoate + Ammonium in the cytosol. Acylamide aminohydrolase (EC 3.5.1.4), encoded by A965_RS0107140 or A965_RS0101785.

Genes: WP_015571810.1, WP_026080660.1, A965_RS0114785, WP_017384898.1, WP_017383697.1, A965_RS0112840, WP_017383854.1, A965_RS0113920, A965_RS0107140, A965_RS0101785